A KEGG organism pathway
Organism: Paenibacillus sp. FSL H7-0737 (Prokaryotes > Bacteria > Bacilli > Paenibacillus)
Derived from the reference map by orthology, which does not show that the pathway is active here.

## Reaction sequence 1
(1) Acetyl-CoA + Oxaloacetate <=> Citrate. Citrate + CoA <=> Acetyl-CoA + H2O + Oxaloacetate (R00351, EC 2.3.3.1, 2.3.3.5). Catalysed by citrate synthase: H70737_09195.
(2) Citrate <=> Isocitrate. Citrate <=> cis-Aconitate + H2O (R01325, EC 4.2.1.3). Catalysed by aconitate hydratase: H70737_03070. Then: Isocitrate <=> cis-Aconitate + H2O (R01900, EC 4.2.1.3). Catalysed by aconitate hydratase: H70737_03070. Alternatively: Citrate <=> Isocitrate (R01324, EC 4.2.1.3). Catalysed by aconitate hydratase: H70737_03070.
(3) Isocitrate => 2-Oxoglutarate. Isocitrate + NADP+ <=> Oxalosuccinate + NADPH + H+ (R01899, EC 1.1.1.42). Catalysed by isocitrate dehydrogenase: H70737_09200. Then: Oxalosuccinate <=> 2-Oxoglutarate + CO2 (R00268, EC 1.1.1.42). Catalysed by isocitrate dehydrogenase: H70737_09200. Alternatively: Isocitrate + NADP+ <=> 2-Oxoglutarate + CO2 + NADPH + H+ (R00267, EC 1.1.1.42). Catalysed by isocitrate dehydrogenase: H70737_09200.
(4) 2-Oxoglutarate + Enzyme N6-(lipoyl)lysine => [Dihydrolipoyllysine-residue succinyltransferase] S-succinyldihydrolipoyllysine. 2-Oxoglutarate + Thiamin diphosphate <=> 3-Carboxy-1-hydroxypropyl-ThPP + CO2 (R00621, EC 1.2.4.2). Catalysed by 2-oxoglutarate dehydrogenase E1 component: H70737_01880. Then: 3-Carboxy-1-hydroxypropyl-ThPP + Enzyme N6-(lipoyl)lysine <=> [Dihydrolipoyllysine-residue succinyltransferase] S-succinyldihydrolipoyllysine + Thiamin diphosphate (R03316, EC 1.2.4.2). Catalysed by 2-oxoglutarate dehydrogenase E1 component: H70737_01880. Alternatively: 2-Oxoglutarate + Enzyme N6-(lipoyl)lysine <=> [Dihydrolipoyllysine-residue succinyltransferase] S-succinyldihydrolipoyllysine + CO2 (R01700, EC 1.2.4.2). Catalysed by 2-oxoglutarate dehydrogenase E1 component: H70737_01880.
(5) [Dihydrolipoyllysine-residue succinyltransferase] S-succinyldihydrolipoyllysine <=> Succinyl-CoA + Enzyme N6-(dihydrolipoyl)lysine. Succinyl-CoA + Enzyme N6-(dihydrolipoyl)lysine <=> CoA + [Dihydrolipoyllysine-residue succinyltransferase] S-succinyldihydrolipoyllysine (R02570, EC 2.3.1.61). Catalysed by 2-oxoglutarate dehydrogenase E2 component (dihydrolipoamide succinyltransferase): H70737_01875.
(6) Enzyme N6-(dihydrolipoyl)lysine <=> Enzyme N6-(lipoyl)lysine. Enzyme N6-(dihydrolipoyl)lysine + NAD+ <=> Enzyme N6-(lipoyl)lysine + NADH + H+ (R07618, EC 1.8.1.4). Catalysed by dihydrolipoyl dehydrogenase: H70737_21750, H70737_16675, H70737_03875.
(7) Succinyl-CoA <=> Succinate. ATP + Succinate + CoA <=> ADP + Orthophosphate + Succinyl-CoA (R00405, EC 6.2.1.5). Catalysed by succinyl-CoA synthetase alpha subunit: H70737_18880; succinyl-CoA synthetase beta subunit: sucC (H70737_18885).
(8) Succinate <=> Fumarate. Quinone + Succinate <=> Hydroquinone + Fumarate (R02164, EC 1.3.5.1). Catalysed by succinate dehydrogenase flavoprotein subunit: sdhA (H70737_25380); succinate dehydrogenase iron-sulfur subunit: sdhB (H70737_25375); succinate dehydrogenase cytochrome b subunit: H70737_25385.
(9) Fumarate <=> (S)-Malate. (S)-Malate <=> Fumarate + H2O (R01082, EC 4.2.1.2). Catalysed by fumarate hydratase, class I: H70737_09225.
(10) (S)-Malate => Oxaloacetate. (S)-Malate + NAD+ <=> Oxaloacetate + NADH + H+ (R00342, EC 1.1.1.37). Catalysed by malate dehydrogenase: H70737_09205. Alternatively: (S)-Malate + Quinone <=> Oxaloacetate + Hydroquinone (R00361, EC 1.1.5.4). Catalysed by malate dehydrogenase (quinone): H70737_13630.

## Reaction sequence 2
(1) Pyruvate + Thiamin diphosphate => 2-(alpha-Hydroxyethyl)thiamine diphosphate. Pyruvate + Thiamin diphosphate <=> 2-(alpha-Hydroxyethyl)thiamine diphosphate + CO2 (R00014, EC 1.2.4.1). Catalysed by pyruvate dehydrogenase E1 component subunit alpha: H70737_16690; pyruvate dehydrogenase E1 component subunit beta: H70737_16685.
(2) 2-(alpha-Hydroxyethyl)thiamine diphosphate + Enzyme N6-(lipoyl)lysine <=> [Dihydrolipoyllysine-residue acetyltransferase] S-acetyldihydrolipoyllysine + Thiamin diphosphate (R03270, EC 1.2.4.1). Catalysed by pyruvate dehydrogenase E1 component subunit alpha: H70737_16690; pyruvate dehydrogenase E1 component subunit beta: H70737_16685.
(3) [Dihydrolipoyllysine-residue acetyltransferase] S-acetyldihydrolipoyllysine <=> Acetyl-CoA + Enzyme N6-(dihydrolipoyl)lysine. Acetyl-CoA + Enzyme N6-(dihydrolipoyl)lysine <=> CoA + [Dihydrolipoyllysine-residue acetyltransferase] S-acetyldihydrolipoyllysine (R02569, EC 2.3.1.12). Catalysed by pyruvate dehydrogenase E2 component (dihydrolipoyllysine-residue acetyltransferase): H70737_16680.
- Alternative to steps 1-3: Pyruvate => Acetyl-CoA. Pyruvate + CoA + NAD+ <=> Acetyl-CoA + CO2 + NADH + H+ (R00209, EC 1.2.1.104). Catalysed by pyruvate dehydrogenase E1 component subunit alpha: H70737_16690; pyruvate dehydrogenase E1 component subunit beta: H70737_16685; dihydrolipoyl dehydrogenase: H70737_21750, H70737_16675, H70737_03875; pyruvate dehydrogenase E2 component (dihydrolipoyllysine-residue acetyltransferase): H70737_16680. Alternatively: 2 Reduced ferredoxin + Acetyl-CoA + CO2 + 2 H+ <=> 2 Oxidized ferredoxin + Pyruvate + CoA (R01196, EC 1.2.7.1). Catalysed by pyruvate ferredoxin oxidoreductase alpha subunit: H70737_17170; pyruvate ferredoxin oxidoreductase gamma subunit: H70737_17175.
(4) Enzyme N6-(dihydrolipoyl)lysine <=> Enzyme N6-(lipoyl)lysine. Reaction R07618 (H70737_21750, H70737_16675, H70737_03875), as in step 6 of reaction sequence 1.

## Compounds on the reference map, across all species
Pyruvate; Acetyl-CoA; 2-Oxoglutarate; Oxaloacetate; Succinate; Thiamin diphosphate; Phosphoenolpyruvate; Succinyl-CoA; Fumarate; (S)-Malate; Citrate; Isocitrate; cis-Aconitate; 2-(alpha-Hydroxyethyl)thiamine diphosphate; Oxalosuccinate; 3-Carboxy-1-hydroxypropyl-ThPP; Enzyme N6-(lipoyl)lysine; Enzyme N6-(dihydrolipoyl)lysine; [Dihydrolipoyllysine-residue succinyltransferase] S-succinyldihydrolipoyllysine; [Dihydrolipoyllysine-residue acetyltransferase] S-acetyldihydrolipoyllysine

The pathway described above: Citrate cycle (TCA cycle) - Paenibacillus sp. FSL H7-0737
KEGG pathway paej00020
Class: Metabolism > Carbohydrate metabolism

The citrate cycle (TCA cycle, Krebs cycle) is an important aerobic pathway for the final steps of the oxidation of carbohydrates and fatty acids. The cycle starts with acetyl-CoA, the activated form of acetate, derived from glycolysis and pyruvate oxidation for carbohydrates and from beta oxidation of fatty acids. The two-carbon acetyl group in acetyl-CoA is transferred to the four-carbon compound of oxaloacetate to form the six-carbon compound of citrate. In a series of reactions two carbons in citrate are oxidized to CO2 and the reaction pathway supplies NADH for use in the oxidative phosphorylation and other metabolic processes. The pathway also supplies important precursor metabolites including 2-oxoglutarate. At the end of the cycle the remaining four-carbon part is transformed back to oxaloacetate. According to the genome sequence data, many organisms seem to lack genes for the full cycle, but contain genes for specific segments.

## Modules complete in this genome
- Citrate cycle, first carbon oxidation, oxaloacetate => 2-oxoglutarate (M00010)
- Citrate cycle, second carbon oxidation, 2-oxoglutarate => oxaloacetate (M00011)
- Citrate cycle (TCA cycle, Krebs cycle) (M00009)
- Pyruvate oxidation, pyruvate => acetyl-CoA (M00307)

## Related pathways
- Glycolysis / Gluconeogenesis; Ascorbate and aldarate metabolism; Fatty acid biosynthesis; Fatty acid degradation; Oxidative phosphorylation; Arginine biosynthesis; Alanine, aspartate and glutamate metabolism; Valine, leucine and isoleucine degradation; Tyrosine metabolism; D-Amino acid metabolism; Glyoxylate and dicarboxylate metabolism
